AGORA2 Escherichia coli FVEC1302, a genome-scale metabolic model of Escherichia coli FVEC1302: subsystems with one or two reactions

Zeatin biosynthesis
1. 2-Isopentenyl-diphosphate:ATP delta2-isopentenyltransferase (2IPDPIPT)
   ATP + Dimethylallyl diphosphate + proton <=> Isopentenyladenosine-5-triphosphate + Diphosphate  (cytosol)
   Genes: WP_000764731.1 or ECFG_RS04415
2. 2-Isopentenyl-diphosphate:ADP delta2-isopentenyltransferase (IPDPIPT)
   ADP + Dimethylallyl diphosphate + proton <=> Isopnetenyladenosine-5-diphosphate + Diphosphate  (cytosol)
   Genes: ECFG_RS04415 or WP_000764731.1

Toluene degradation
1. (3S)-3-Hydroxyacyl-CoA:NAD+ oxidoreductase (3HACOAOR)
   (Hydroxymethylphenyl)succinyl-CoA + Nicotinamide adenine dinucleotide <=> Benzoylsuccinyl-CoA + proton + Nicotinamide adenine dinucleotide - reduced  (cytosol)
   Genes: ECFG_RS09460 or ECFG_RS01030
2. 4-Carboxymethyl-4-methylbut-2-en-1,4-olide methylmutase (CMMBMM)
   4-Methylmuconolactone <=> 3-Methylmuconolactone  (cytosol)
   Genes: WP_001295318.1

Carbon fixation pathways in prokaryotes
1. 3-Hydroxypropionyl-CoA hydro-lyase (3HPCOAHL)
   3-hydroxypropanoyl-CoA(4-) <=> Water + acryloyl-CoA(4-)  (cytosol)
   Genes: (ECFG_RS01030 or ECFG_RS09460) or (ECFG_RS11995 or WP_001069450.1)

Glycine, serine and threonine metabolism
1. 2-Aminobut-2-enoate aminohydrolase (spontaneous) (ABAH)
   2-Aminobut-2-enoate + Water <=> 2-Oxobutanoate + Ammonium  (cytosol)
   Genes: ECFG_RS11680

Atrazine degradation
1. biuret amidohydrolase (BUAMDH)
   Biuret + Water <=> Allophanate + Ammonium  (cytosol)
   Genes: WP_000114984.1 or ECFG_RS03945
2. Biuret amidohydrolase (BURTADH)
   Biuret + Water + proton <=> Carbon dioxide + Ammonium + Urea  (cytosol)
   Genes: ECFG_RS03945 or WP_000114984.1

Transport, extracellular
1. Benzamide diffusion extracellular to periplasm (BZAMtex)
   Benzamide [extracellular space] <=> Benzamide [periplasm]

C5-branched dibasic acid metabolism
1. (3S)-citryl-CoA oxaloacetate-lyase (acetyl-CoA-forming) (CCOAOAAL)
   (3S)-Citryl-CoA <=> Acetyl-CoA + proton + Oxaloacetate  (cytosol)
   Genes: WP_000478684.1 or ECFG_RS16025

Oxidative phosphorylation
1. Cytochrome c peroxidase (CCP), EC 1.11.1.5
   2 Ferrocytochrome C + Hydrogen peroxide + 2 proton => 2 Ferricytochrome c + 2 Water  (cytosol)
   Genes: WP_000784847.1
2. Inorganic Diphosphatase (PPA), EC 3.6.1.1
   Water + Diphosphate => proton + 2 hydrogenphosphate  (cytosol)
   Genes: WP_000055072.1 or ECFG_RS23360

Steroid metabolism
1. 3alpha,7alpha,24-trihydroxy-5beta-cholestanoyl-CoA oxidoreductase (NAD) (CE5166OR)
   25(S)-trihydroxycoprostanoyl-CoA + Nicotinamide adenine dinucleotide <=> 3a,7a-Dihydroxy-5b-24-oxocholestanoyl-CoA + proton + Nicotinamide adenine dinucleotide - reduced  (cytosol)
   Genes: ECFG_RS01030 or ECFG_RS09460
2. 11-Deoxycorticosterone ketol-isomerase (DOCTNKI)
   11-deoxycorticosterone <=> 20-Hydroxy-3-oxopregn-4-en-21-al  (cytosol)
   Genes: ECFG_RS06825 or WP_000724167.1

Biosynthesis of siderophore group nonribosomal peptides
1. isochorismatase (ICHORT), EC 3.3.2.1
   Water + Isochorismate => 2,3-Dihydro-2,3-dihydroxybenzoate + Pyruvate  (cytosol)
   Genes: ECFG_RS18645 or WP_001007148.1
2. 2,3-dihydro-2,3-dihydroxybenzoate dehydrogenase (DHBD), EC 1.3.1.28
   2,3-Dihydro-2,3-dihydroxybenzoate + Nicotinamide adenine dinucleotide <=> 2,3-Dihydroxybenzoate + proton + Nicotinamide adenine dinucleotide - reduced  (cytosol)
   Genes: ECFG_RS18640

Polyketide sugar unit biosynthesis
1. CDP-4-dehydro-3,6-dideoxy-D-glucose:NAD+ 3-oxydoreductase (DHDDOGOR)
   CDP-4-dehydro-3-6-dideoxy-D-glucose + Water + Nicotinamide adenine dinucleotide <=> CDP-4-dehydro-6-deoxy-D-glucose + proton + Nicotinamide adenine dinucleotide - reduced  (cytosol)
   Genes: WP_000667052.1 or WP_000643334.1
2. CDP-4-dehydro-3,6-dideoxy-D-glucose:NADP+ 3-oxydoreductase (DHDGOR)
   CDP-4-dehydro-3-6-dideoxy-D-glucose + Water + Nicotinamide adenine dinucleotide phosphate <=> CDP-4-dehydro-6-deoxy-D-glucose + proton + Nicotinamide adenine dinucleotide phosphate - reduced  (cytosol)
   Genes: WP_000667052.1 or WP_000643334.1

Nicotine degradation
1. 2,3-Dimethylmalate pyruvate-lyase (DMMPL)
   2,3-Dimethylmalate <=> Propionate + Pyruvate  (cytosol)
   Genes: WP_000639989.1

Primary amine metabolism
1. NADH:trimethylamine-N-oxide oxidoreductase, irreversible (FTMAORi)
   Flavin adenine dinucleotide oxidized + Water + trimethylamine => Flavin adenine dinucleotide reduced + proton + Trimethylamine N-oxide  (cytosol)
   Genes: ECFG_RS11890 or ECFG_RS16470
2. NADH:trimethylamine-N-oxide oxidorductase, irreversible (NTMAORi)
   2 proton + Nicotinamide adenine dinucleotide - reduced + Trimethylamine N-oxide => Water + Nicotinamide adenine dinucleotide + trimethylamine  (cytosol)
   Genes: ECFG_RS11890 or ECFG_RS16470

Diterpenoid biosynthesis
1. (Gibberellin-9),2-oxoglutarate:oxygen oxidoreductase (3beta-hydroxylating) (G92OGLUOR)
   2-Oxoglutarate + Gibberellin A9 + O2 <=> Carbon dioxide + Gibberellin A4 + Succinate  (cytosol)
   Genes: WP_000004074.1
2. (Gibberellin-20),2-oxoglutarate:oxygen oxidoreductase (3beta-hydroxylating) (GOGOR)
   2-Oxoglutarate + Gibberellin 20 + O2 => Carbon dioxide + Gibberellin 1 + Succinate  (cytosol)
   Genes: WP_000004074.1

Heparan sulfate degradation
1. B-galactosidase (Lactulose) (GALASE_LACTL)
   Water + Lactulose => D-Fructose + D-Galactose  (cytosol)
   Genes: 656379.3.1218_12.peg

tRNA Charging
1. glutamyl-tRNA reductase (GLUTRR), EC 1.2.1.70
   L-Glutamyl-tRNA(Glu) + proton + Nicotinamide adenine dinucleotide phosphate - reduced => L-Glutamate 1-semialdehyde + Nicotinamide adenine dinucleotide phosphate + tRNA (Glu)  (cytosol)
   Genes: ECFG_RS14955 or WP_001299679.1
2. Glutamyl-tRNA synthetase (GLUTRS), EC 6.1.1.17
   ATP + L-glutamate + tRNA (Glu) => AMP + L-Glutamyl-tRNA(Glu) + Diphosphate  (cytosol)
   Genes: ECFG_RS08960

Inorganic ion metabolism
1. Hg:NADP+ oxidoreductase (HGOR)
   Mercury + Nicotinamide adenine dinucleotide phosphate <=> proton + Hg2+ + Nicotinamide adenine dinucleotide phosphate - reduced  (cytosol)
   Genes: ECFG_RS11050

Glycosphingolipid metabolism
1. Beta-Galactosidase (HMR_0819), EC 3.2.1.23
   gibberellin A1(1-) + Water => GA2 + D-Galactose  (cytosol)
   Genes: WP_000177868.1 or ECFG_RS19990

Arachidonic acid metabolism
1. Glutathione Peroxidase (HMR_0960), EC 1.11.1.9
   5(S)-HPETE(1-) + 2 Reduced glutathione => 5(S)-HETE + Oxidized glutathione + Water  (cytosol)
   Genes: ECFG_RS12685 or WP_001154187.1

Bile acid synthesis
1. Propanoyl Coenzyme A C-Acyltransferase cytosolic (HMR_1710c)
   3a,7a-Dihydroxy-5b-24-oxocholestanoyl-CoA + Coenzyme A => chenodeoxycholoyl coenzyme a + Propanoyl-CoA  (cytosol)
   Genes: ECFG_RS20000 or WP_001445686.1
2. Alcohol Dehydrogenase Bile Acid Biosynthesis (r0739)
   Nicotinamide adenine dinucleotide + 5beta-cholestane-3alpha,7alpha,26-triol <=> proton + Nicotinamide adenine dinucleotide - reduced + 3alpha,7alpha-dihydroxy-5beta-cholestan-26-al  (cytosol)
   Genes: ECFG_RS02305 or ECFG_RS20080 or WP_001058802.1 or ECFG_RS23155 or ECFG_RS14810 or WP_000645191.1 or WP_001362455.1 or ECFG_RS13935

Histone phosphorylation
1. [Protein]-L-serine epimerase (LSERE)
   Protein serine <=> [Protein]-D-serine  (cytosol)
   Genes: WP_000201825.1 or ECFG_RS00440
2. ATP:protein-L-histidine N(pi)-phosphotransferase (PHPT)
   ATP + Protein histidine => ADP + proton + Protein N-pros-phosphohistidine  (cytosol)
   Genes: ECFG_RS09680 or WP_000095707.1 or ECFG_RS04710

Limonene and pinene degradation
1. cis-2-Methyl-5-isopropylhexa-2,5-dienal dehydrogenase (MIPHDDH)
   cis-2-Methyl-5-isopropylhexa-2,5-dienal + Water + Nicotinamide adenine dinucleotide <=> cis-2-Methyl-5-isopropylhexa-2,5-dienoic acid + 2 proton + Nicotinamide adenine dinucleotide - reduced  (cytosol)
   Genes: ECFG_RS03275 or WP_000799946.1 or WP_001289182.1
2. trans-2-Methyl-5-isopropylhexa-2,5-dienal dehydrogenase (TMIPHDH)
   Water + Nicotinamide adenine dinucleotide + trans-2-Methyl-5-isopropylhexa-2,5-dienal <=> 2 proton + Nicotinamide adenine dinucleotide - reduced + trans-2-Methyl-5-isopropylhexa-2,5-dienoic acid  (cytosol)
   Genes: WP_001289182.1 or WP_000799946.1 or ECFG_RS03275

Naphthalene degradation
1. Spore photoproduct lyase (EC 4.1.99.-) (NP2MSUCCS)
   2-Methylnaphthalene + Fumarate => Naphthyl-2-methyl-succinic acid  (cytosol)
   Genes: WP_001076993.1
2. Acetyl-CoA:acetoacetyl-CoA transferase, alpha subunit (EC 2.8.3.8) (SNCOAT), EC 2.8.3.-
   Naphthyl-2-methyl-succinic acid + Succinyl-CoA <=> Naphthyl-2-methyl-succinyl-CoA + Succinate  (cytosol)
   Genes: (ECFG_RS12770 or ECFG_RS10040) and (ECFG_RS10035 or ECFG_RS12770)

D-Arginine and D-ornithine metabolism
1. Ornithine racemase (ORNR)
   Ornithine <=> D-ornithinium(1+)  (cytosol)
   Genes: ECFG_RS09460 or ECFG_RS01030

Cyanoamino acid metabolism
1. (Z)-phenylacetaldehyde-oxime hydro-lyase (PACALDOHL)
   (Z)-Phenylacetaldehyde oxime <=> Benzyl cyanide + Water  (cytosol)
   Genes: ECFG_RS15085 or ECFG_RS24160 or WP_001147321.1 or WP_000197840.1

CoA catabolism
1. (R)-Pantetheine Amidohydrolase (PNTEH), EC 3.5.1.92
   Water + pantetheine => cysteaminium + (R)-Pantothenate  (cytosol)
   Genes: WP_000368473.1 or ECFG_RS12530
2. ATP:Pantothenate 4-Phosphotransferase (r0679), EC 2.7.1.33
   N-[(R)-pantothenoyl]-L-cysteinate + ATP <=> N-((R)-4-Phosphopantothenoyl)-L-cysteine + ADP + proton  (cytosol)
   Genes: ECFG_RS00425

Lipoate metabolism
1. RE1944 (RE1944C), EC 2.3.1.65
   ATP + Lipoate <=> lipoyl-AMP(1-) + Diphosphate  (cytosol)
   Genes: ECFG_RS22375

Isoquinoline alkaloid biosynthesis
1. (R)-reticuline:NADP+ oxidoreductase (RTCLNOR)
   1,2-Dehydroreticulinium + Nicotinamide adenine dinucleotide phosphate - reduced <=> Nicotinamide adenine dinucleotide phosphate + (R)-Reticuline  (cytosol)
   Genes: ECFG_RS02755
2. S-Adenosyl-L-methionine:unsaturated-phospholipid methyltransferase (SALMMT)
   S-Adenosyl-L-methionine + Phospholipid olefinic fatty acid <=> S-Adenosyl-L-homocysteine + proton + Phospholipid methylene fatty acid  (cytosol)
   Genes: ECFG_RS01090

Carbon fixation in photosynthetic organisms
1. Sedoheptulose 1,7-bisphosphate 1-phosphohydrolase (S17BPH)
   Water + Sedoheptulose 1,7-bisphosphate => hydrogenphosphate + Sedoheptulose 7-phosphate  (cytosol)
   Genes: ECFG_RS10975

Selenoamino acid metabolism
1. Se-Adenosylselenohomocysteine Hydrolase (SEAHCYSHYD), EC 3.3.1.1
   Water + Se-Adenosylselenohomocysteine => Adenosine + Selenohomocysteine  (cytosol)
   Genes: WP_001007148.1
2. Selenophosphate Synthase (SELNPS), EC 2.7.9.3
   ATP + Water + Selenide => AMP + hydrogenphosphate + Selenophosphate  (cytosol)
   Genes: ECFG_RS12435 or (WP_000371928.1 or WP_001309541.1)